One subsystem of blankName (JBiaggi/GECKO), a genome-scale metabolic model of Yarrowia lipolytica CLIB122: 54 reactions and 18 genes.

reaction | equation | compartment | EC | gene rule | PMID
squalene epoxidase (NAD) | H+_p+1 [endoplasmic reticulum] + oxygen [endoplasmic reticulum] + NADH [endoplasmic reticulum] + squalene [endoplasmic reticulum] + 10.714 prot_Q6C5R8 [cytoplasm] => H2O [endoplasmic reticulum] + (S)-2,3-epoxysqualene [endoplasmic reticulum] + NAD [endoplasmic reticulum] | several | - | YALI0E15730g | - Closed in the default model.
squalene epoxidase (NADP) | H+_p+1 [endoplasmic reticulum] + NADPH [endoplasmic reticulum] + oxygen [endoplasmic reticulum] + squalene [endoplasmic reticulum] + 10.714 prot_Q6C5R8 [cytoplasm] => NADP(+) [endoplasmic reticulum] + H2O [endoplasmic reticulum] + (S)-2,3-epoxysqualene [endoplasmic reticulum] | several | - | YALI0E15730g | -
C-s24 sterol reductase | H+_p+1 [endoplasmic reticulum] + NADPH [endoplasmic reticulum] + ergosta-5,7,22,24(28)-tetraen-3beta-ol [endoplasmic reticulum] + 10.9904 prot_Q6C8J1 [cytoplasm] => NADP(+) [endoplasmic reticulum] + ergosterol [endoplasmic reticulum] | several | - | YALI0D19206g | -
ergosteryl ester hydrolase (16:1), lipid particle | ergosteryl palmitoleate [lipid particle] + H2O [lipid particle] + 5.42952 prot_Q6C3U6 [cytoplasm] => ergosterol [lipid particle] + H+_p+1 [lipid particle] + palmitoleate [lipid particle] | several | - | YALI0E32035g | -
ergosteryl ester hydrolase (16:1), lipid particle | ergosteryl palmitoleate [lipid particle] + H2O [lipid particle] + 7.07434 prot_Q6C7I7 [cytoplasm] => ergosterol [lipid particle] + H+_p+1 [lipid particle] + palmitoleate [lipid particle] | several | - | YALI0E00528g | -
ergosteryl ester hydrolase (18:1), lipid particle | H2O [lipid particle] + ergosteryl oleate [lipid particle] + 5.39931 prot_Q6C3U6 [cytoplasm] => ergosterol [lipid particle] + H+_p+1 [lipid particle] + oleate [lipid particle] | several | - | YALI0E32035g | -
ergosteryl ester hydrolase (18:1), lipid particle | H2O [lipid particle] + ergosteryl oleate [lipid particle] + 7.04632 prot_Q6C7I7 [cytoplasm] => ergosterol [lipid particle] + H+_p+1 [lipid particle] + oleate [lipid particle] | several | - | YALI0E00528g | -
episteryl ester hydrolase (16:1), lipid particle | H2O [lipid particle] + episteryl palmitoleate [lipid particle] + 7.05215 prot_Q6C7I7 [cytoplasm] => H+_p+1 [lipid particle] + palmitoleate [lipid particle] + episterol [lipid particle] | several | - | YALI0E00528g | -
episteryl ester hydrolase (18:1), lipid particle | H2O [lipid particle] + episteryl oleate [lipid particle] + 7.00394 prot_Q6C7I7 [cytoplasm] => H+_p+1 [lipid particle] + oleate [lipid particle] + episterol [lipid particle] | several | - | YALI0E00528g | -
fecosteryl ester hydrolase (16:1), lipid particle | H2O [lipid particle] + fecosteryl palmitoleate [lipid particle] + 7.10695 prot_Q6C7I7 [cytoplasm] => H+_p+1 [lipid particle] + palmitoleate [lipid particle] + fecosterol [lipid particle] | several | - | YALI0E00528g | -
fecosteryl ester hydrolase (18:1), lipid particle | H2O [lipid particle] + fecosteryl oleate [lipid particle] + 7.07774 prot_Q6C7I7 [cytoplasm] => H+_p+1 [lipid particle] + oleate [lipid particle] + fecosterol [lipid particle] | several | - | YALI0E00528g | -
lanosteryl ester hydrolase (16:1), lipid particle | H2O [lipid particle] + lanosteryl palmitoleate [lipid particle] + 7.42444 prot_Q6C7I7 [cytoplasm] => H+_p+1 [lipid particle] + palmitoleate [lipid particle] + lanosterol [lipid particle] | several | - | YALI0E00528g | -
lanosteryl ester hydrolase (18:1), lipid particle | H2O [lipid particle] + lanosteryl oleate [lipid particle] + 7.35896 prot_Q6C7I7 [cytoplasm] => H+_p+1 [lipid particle] + oleate [lipid particle] + lanosterol [lipid particle] | several | - | YALI0E00528g | -
zymosteryl ester hydrolase (16:1), lipid particle | H2O [lipid particle] + zymosteryl palmitoleate [lipid particle] + 6.96776 prot_Q6C7I7 [cytoplasm] => H+_p+1 [lipid particle] + palmitoleate [lipid particle] + zymosterol [lipid particle] | several | - | YALI0E00528g | -
zymosteryl ester hydrolase (18:1), lipid particle | H2O [lipid particle] + zymosteryl oleate [lipid particle] + 6.94504 prot_Q6C7I7 [cytoplasm] => H+_p+1 [lipid particle] + oleate [lipid particle] + zymosterol [lipid particle] | several | - | YALI0E00528g | -
zymosteryl ester hydrolase (16:1), cell envelope | H2O [cell envelope] + zymosteryl palmitoleate [cell envelope] + 6.96776 prot_Q6C7I7 [cytoplasm] => zymosterol [cell envelope] + palmitoleate [cell envelope] + H+_p+1 [cell envelope] | several | - | YALI0E00528g | -
zymosteryl ester hydrolase (18:1), cell envelope | H2O [cell envelope] + zymosteryl oleate [cell envelope] + 6.94504 prot_Q6C7I7 [cytoplasm] => zymosterol [cell envelope] + oleate [cell envelope] + H+_p+1 [cell envelope] | several | - | YALI0E00528g | -
lanosterol synthase | (S)-2,3-epoxysqualene + 0.782979 prot_Q6C2X2 => lanosterol | cytoplasm | - | YALI0F04378g | -
cytochrome P450 lanosterol 14-alpha-demethylase (NADP) | 2 H+_p+1 + 3 oxygen + 3 NADPH + lanosterol + 1.81189 prot_F2Z6C9 + 1.33843 prot_Q6CFP4 => 4 H2O + formate + 4,4-dimethyl-5alpha-cholesta-8,14,24-trien-3beta-ol + 3 NADP(+) | cytoplasm | - | YALI0D04422g and YALI0B05126g | -
C-14 sterol reductase | H+_p+1 + 4,4-dimethyl-5alpha-cholesta-8,14,24-trien-3beta-ol + NADPH + 0.808975 prot_Q6CDK2 => 14-demethyllanosterol + NADP(+) | cytoplasm | - | YALI0B23298g | -
C-4 sterol methyl oxidase (4,4-dimethylzymosterol) | 3 H+_p+1 + 3 oxygen + 14-demethyllanosterol + 3 NADPH + 0.713969 prot_Q6C231 => 4 H2O + 4beta-methylzymosterol-4alpha-carboxylic acid + 3 NADP(+) | cytoplasm | - | YALI0F11297g | -
C-3 sterol dehydrogenase (4-methylzymosterol) | 4beta-methylzymosterol-4alpha-carboxylic acid + NADP(+) + 9.84722 prot_Q6CB38 => H+_p+1 + 3-dehydro-4-methylzymosterol + NADPH + carbon dioxide | cytoplasm | - | YALI0C22165g | -
squalene synthase | H+_p+1 + NADPH + 2 farnesyl diphosphate + 4.30513 prot_Q9Y753 => 2 diphosphate + NADP(+) + squalene | cytoplasm | - | YALI0A10076g | -
C-3 sterol dehydrogenase | zymosterol intermediate 1c + NADP(+) + 14.4899 prot_Q6CB38 => H+_p+1 + zymosterol intermediate 2 + NADPH + carbon dioxide | cytoplasm | - | YALI0C22165g | -
C-22 sterol desaturase (NADP) | H+_p+1 + oxygen + ergosta-5,7,24(28)-trien-3beta-ol + NADPH + 11.5831 prot_Q6CGM4 => 2 H2O + ergosta-5,7,22,24(28)-tetraen-3beta-ol + NADP(+) | cytoplasm | - | YALI0A18062g | -
C-3 sterol keto reductase (4-methylzymosterol) | H+_p+1 + 3-dehydro-4-methylzymosterol + NADPH + 0.779469 prot_Q6CE88 => 4alpha-methylzymosterol + NADP(+) | cytoplasm | - | YALI0B17644g | -
C-4 methyl sterol oxidase | H+_p+1 + oxygen + 4alpha-methylzymosterol + NADPH + 0.713969 prot_Q6C231 => H2O + zymosterol intermediate 1a + NADP(+) | cytoplasm | - | YALI0F11297g | -
C-4 methyl sterol oxidase | H+_p+1 + oxygen + zymosterol intermediate 1a + NADPH + 0.713969 prot_Q6C231 => 2 H2O + zymosterol intermediate 1b + NADP(+) | cytoplasm | - | YALI0F11297g | -
C-4 methyl sterol oxidase | H+_p+1 + oxygen + zymosterol intermediate 1b + NADPH + 0.713969 prot_Q6C231 => H2O + zymosterol intermediate 1c + NADP(+) | cytoplasm | - | YALI0F11297g | -
C-3 sterol keto reductase (zymosterol) | H+_p+1 + zymosterol intermediate 2 + NADPH + 0.779469 prot_Q6CE88 => zymosterol + NADP(+) | cytoplasm | - | YALI0B17644g | -
S-adenosyl-methionine delta-24-sterol-c-methyltransferase | S-adenosyl-L-methionine + zymosterol + 14.1062 prot_Q6C2D9 => H+_p+1 + S-adenosyl-L-homocysteine + fecosterol | cytoplasm | - | YALI0F08701g | -
C-5 sterol desaturase | H+_p+1 + oxygen + episterol + NADPH + 8.87842 prot_Q6C8C2 => 2 H2O + ergosta-5,7,24(28)-trien-3beta-ol + NADP(+) | cytoplasm | - | YALI0D20878g | -
C-8 sterol isomerase | fecosterol + 0.976027 prot_Q6CEA6 => episterol | cytoplasm | - | YALI0B17204g | -
C-8 sterol isomerase | fecosterol + 4.02243 prot_Q6C3U4 => episterol | cytoplasm | - | YALI0E32065g | -
acyl-CoA:sterol acyltransferase (oleoyl-CoA:episterol), ER membrane | oleoyl-CoA [endoplasmic reticulum membrane] + episterol [endoplasmic reticulum membrane] + 0.138889 prot_Q6C2M6 [cytoplasm] => coenzyme A [endoplasmic reticulum membrane] + episteryl oleate [endoplasmic reticulum membrane] | several | - | YALI0F06578g | -
acyl-CoA:sterol acyltransferase (oleoyl-CoA:episterol), ER membrane (reversible) | coenzyme A [endoplasmic reticulum membrane] + episteryl oleate [endoplasmic reticulum membrane] + 0.0531945 prot_Q6C2M6 [cytoplasm] => oleoyl-CoA [endoplasmic reticulum membrane] + episterol [endoplasmic reticulum membrane] | several | - | YALI0F06578g | -
acyl-CoA:sterol acyltransferase (oleoyl-CoA:ergosterol), ER membrane | oleoyl-CoA [endoplasmic reticulum membrane] + ergosterol [endoplasmic reticulum membrane] + 0.138889 prot_Q6C2M6 [cytoplasm] => coenzyme A [endoplasmic reticulum membrane] + ergosteryl oleate [endoplasmic reticulum membrane] | several | - | YALI0F06578g | -
acyl-CoA:sterol acyltransferase (oleoyl-CoA:ergosterol), ER membrane (reversible) | coenzyme A [endoplasmic reticulum membrane] + ergosteryl oleate [endoplasmic reticulum membrane] + 0.0531945 prot_Q6C2M6 [cytoplasm] => oleoyl-CoA [endoplasmic reticulum membrane] + ergosterol [endoplasmic reticulum membrane] | several | - | YALI0F06578g | -
acyl-CoA:sterol acyltransferase (oleoyl-CoA:fecosterol), ER membrane | oleoyl-CoA [endoplasmic reticulum membrane] + fecosterol [endoplasmic reticulum membrane] + 0.138889 prot_Q6C2M6 [cytoplasm] => coenzyme A [endoplasmic reticulum membrane] + fecosteryl oleate [endoplasmic reticulum membrane] | several | - | YALI0F06578g | -
acyl-CoA:sterol acyltransferase (oleoyl-CoA:fecosterol), ER membrane (reversible) | coenzyme A [endoplasmic reticulum membrane] + fecosteryl oleate [endoplasmic reticulum membrane] + 0.0531945 prot_Q6C2M6 [cytoplasm] => oleoyl-CoA [endoplasmic reticulum membrane] + fecosterol [endoplasmic reticulum membrane] | several | - | YALI0F06578g | -
acyl-CoA:sterol acyltransferase (oleoyl-CoA:lanosterol), ER membrane | oleoyl-CoA [endoplasmic reticulum membrane] + lanosterol [endoplasmic reticulum membrane] + 0.138889 prot_Q6C2M6 [cytoplasm] => coenzyme A [endoplasmic reticulum membrane] + lanosteryl oleate [endoplasmic reticulum membrane] | several | - | YALI0F06578g | -
acyl-CoA:sterol acyltransferase (oleoyl-CoA:lanosterol), ER membrane (reversible) | coenzyme A [endoplasmic reticulum membrane] + lanosteryl oleate [endoplasmic reticulum membrane] + 0.0531945 prot_Q6C2M6 [cytoplasm] => oleoyl-CoA [endoplasmic reticulum membrane] + lanosterol [endoplasmic reticulum membrane] | several | - | YALI0F06578g | -
acyl-CoA:sterol acyltransferase (oleoyl-CoA:zymosterol), ER membrane | oleoyl-CoA [endoplasmic reticulum membrane] + zymosterol [endoplasmic reticulum membrane] + 0.138889 prot_Q6C2M6 [cytoplasm] => coenzyme A [endoplasmic reticulum membrane] + zymosteryl oleate [endoplasmic reticulum membrane] | several | - | YALI0F06578g | -
acyl-CoA:sterol acyltransferase (oleoyl-CoA:zymosterol), ER membrane (reversible) | coenzyme A [endoplasmic reticulum membrane] + zymosteryl oleate [endoplasmic reticulum membrane] + 0.0531945 prot_Q6C2M6 [cytoplasm] => oleoyl-CoA [endoplasmic reticulum membrane] + zymosterol [endoplasmic reticulum membrane] | several | - | YALI0F06578g | -
acyl-CoA:sterol acyltransferase (palmitoleoyl-CoA:zymosterol), ER membrane | zymosterol [endoplasmic reticulum membrane] + palmitoleoyl-CoA [endoplasmic reticulum membrane] + 0.134684 prot_Q6C2M6 [cytoplasm] => coenzyme A [endoplasmic reticulum membrane] + zymosteryl palmitoleate [endoplasmic reticulum membrane] | several | - | YALI0F06578g | -
acyl-CoA:sterol acyltransferase (palmitoleoyl-CoA:zymosterol), ER membrane (reversible) | coenzyme A [endoplasmic reticulum membrane] + zymosteryl palmitoleate [endoplasmic reticulum membrane] + 0.0531945 prot_Q6C2M6 [cytoplasm] => zymosterol [endoplasmic reticulum membrane] + palmitoleoyl-CoA [endoplasmic reticulum membrane] | several | - | YALI0F06578g | -
acyl-CoA:sterol acyltransferase (palmitoleoyl-CoA:episterol), ER membrane | episterol [endoplasmic reticulum membrane] + palmitoleoyl-CoA [endoplasmic reticulum membrane] + 0.134684 prot_Q6C2M6 [cytoplasm] => coenzyme A [endoplasmic reticulum membrane] + episteryl palmitoleate [endoplasmic reticulum membrane] | several | - | YALI0F06578g | -
acyl-CoA:sterol acyltransferase (palmitoleoyl-CoA:episterol), ER membrane (reversible) | coenzyme A [endoplasmic reticulum membrane] + episteryl palmitoleate [endoplasmic reticulum membrane] + 0.0531945 prot_Q6C2M6 [cytoplasm] => episterol [endoplasmic reticulum membrane] + palmitoleoyl-CoA [endoplasmic reticulum membrane] | several | - | YALI0F06578g | -
acyl-CoA:sterol acyltransferase (palmitoleoyl-CoA:ergosterol), ER membrane | ergosterol [endoplasmic reticulum membrane] + palmitoleoyl-CoA [endoplasmic reticulum membrane] + 0.134684 prot_Q6C2M6 [cytoplasm] => coenzyme A [endoplasmic reticulum membrane] + ergosteryl palmitoleate [endoplasmic reticulum membrane] | several | - | YALI0F06578g | -
acyl-CoA:sterol acyltransferase (palmitoleoyl-CoA:ergosterol), ER membrane (reversible) | coenzyme A [endoplasmic reticulum membrane] + ergosteryl palmitoleate [endoplasmic reticulum membrane] + 0.0531945 prot_Q6C2M6 [cytoplasm] => ergosterol [endoplasmic reticulum membrane] + palmitoleoyl-CoA [endoplasmic reticulum membrane] | several | - | YALI0F06578g | -
acyl-CoA:sterol acyltransferase (palmitoleoyl-CoA:fecosterol), ER membrane | fecosterol [endoplasmic reticulum membrane] + palmitoleoyl-CoA [endoplasmic reticulum membrane] + 0.134684 prot_Q6C2M6 [cytoplasm] => coenzyme A [endoplasmic reticulum membrane] + fecosteryl palmitoleate [endoplasmic reticulum membrane] | several | - | YALI0F06578g | -
acyl-CoA:sterol acyltransferase (palmitoleoyl-CoA:fecosterol), ER membrane (reversible) | coenzyme A [endoplasmic reticulum membrane] + fecosteryl palmitoleate [endoplasmic reticulum membrane] + 0.0531945 prot_Q6C2M6 [cytoplasm] => fecosterol [endoplasmic reticulum membrane] + palmitoleoyl-CoA [endoplasmic reticulum membrane] | several | - | YALI0F06578g | -
acyl-CoA:sterol acyltransferase (palmitoleoyl-CoA:lanosterol), ER membrane | lanosterol [endoplasmic reticulum membrane] + palmitoleoyl-CoA [endoplasmic reticulum membrane] + 0.134684 prot_Q6C2M6 [cytoplasm] => coenzyme A [endoplasmic reticulum membrane] + lanosteryl palmitoleate [endoplasmic reticulum membrane] | several | - | YALI0F06578g | -
acyl-CoA:sterol acyltransferase (palmitoleoyl-CoA:lanosterol), ER membrane (reversible) | coenzyme A [endoplasmic reticulum membrane] + lanosteryl palmitoleate [endoplasmic reticulum membrane] + 0.0531945 prot_Q6C2M6 [cytoplasm] => lanosterol [endoplasmic reticulum membrane] + palmitoleoyl-CoA [endoplasmic reticulum membrane] | several | - | YALI0F06578g | -

Genes: YALI0E15730g, YALI0A10076g, YALI0F06578g, YALI0B23298g, YALI0A18062g, YALI0C22165g, YALI0B17644g, YALI0F11297g, YALI0D20878g, YALI0B17204g, YALI0E32065g, YALI0D19206g, YALI0D04422g, YALI0B05126g, YALI0E32035g, YALI0E00528g, YALI0F04378g, YALI0F08701g

Subsystem: Steroid biosynthesis